BIN_15 (celawson87/reverseEcology): genome-scale metabolic model of an organism or community that the file does not name
File BIN_15.xml in the GitHub repository celawson87/reverseEcology.

The model has 638 reactions, 777 metabolites and 452 genes. Metabolites by compartment: cytosol 738, extracellular 39.
The model file names no subsystems; reactions are grouped by the subsystem or pathway that their identifiers have in BiGG, VMH, KEGG or MetaCyc, so a group may be only a fragment of its pathway.

Subsystems (reactions, genes):
- Reactions with no subsystem: 223, 93
- Transport: 43, 65
- Purine metabolism: 32, 21
- Pyrimidine metabolism: 32, 29
- Fatty acid biosynthesis: 25, 11
- Fatty acid elongation: 18, 11
- Glycine, serine and threonine metabolism: 16, 21
- Phenylalanine, tyrosine and tryptophan biosynthesis: 13, 14
- Glycolysis / Gluconeogenesis: 13, 17
- Valine, leucine and isoleucine degradation: 13, 18
- Terpenoid backbone biosynthesis: 12, 11
- Amino sugar and nucleotide sugar metabolism: 10, 18
- Citrate cycle (TCA cycle): 10, 13
- Arginine and proline metabolism: 10, 12
- Alanine, aspartate and glutamate metabolism: 9, 21
- Pentose phosphate pathway: 9, 13
- Riboflavin metabolism: 8, 7
- Streptomycin biosynthesis: 7, 12
- Galactose metabolism: 7, 15
- Histidine metabolism: 6, 11
- Inositol phosphate metabolism: 6, 6
- Peptidoglycan biosynthesis: 6, 4
- Lysine biosynthesis: 5, 6
- Valine, leucine and isoleucine biosynthesis: 5, 8
- Glyoxylate and dicarboxylate metabolism: 5, 6
- Pantothenate and CoA biosynthesis: 5, 7
- Nicotinate and nicotinamide metabolism: 5, 4
- Vitamin B6 metabolism: 5, 7
- Cysteine and methionine metabolism: 4, 5
- Glycerophospholipid metabolism: 4, 4
- Porphyrin and chlorophyll metabolism: 4, 6
- Tryptophan metabolism: 4, 5
- Pentose and glucuronate interconversions: 3, 3
- Phenylalanine metabolism: 3, 5
- Folate biosynthesis: 3, 2
- One carbon pool by folate: 3, 3
- Propanoate metabolism: 3, 1
- Ubiquinone and other terpenoid-quinone biosynthesis: 3, 4
- Glycerolipid metabolism: 3, 5
- Fatty Acid Degradation: 3, 11
- Thiamine metabolism: 2, 3
- D-Glutamine and D-glutamate metabolism: 2, 2
- beta-Alanine metabolism: 2, 2
- Aminobenzoate degradation: 2, 2
- D-Alanine metabolism: 2, 3
- Tyrosine metabolism: 2, 2
- Lipopolysaccharide biosynthesis: 2, 2
- Glutathione metabolism: 2, 5
- Fructose and mannose metabolism: 2, 2
- long-chain fatty acid activation: 2, 3
- aerobic respiration I (cytochrome c): 2, 3
- Methane metabolism: 2, 3
- Benzoate degradation: 2, 3
- Lysine degradation: 1, 7
- Butanoate metabolism: 1, 4
- ophiobolin F biosynthesis: 1, 1
- superpathway of phospholipid biosynthesis I (bacteria): 1, 2
- Carbon fixation in photosynthetic organisms: 1, 4
- Starch and sucrose metabolism: 1, 1
- ATP biosynthesis: 1, 2
- superpathway of histidine, purine, and pyrimidine biosynthesis: 1, 1
- Sulfur metabolism: 1, 1
- Pyruvate metabolism: 1, 2
- enterobacterial common antigen biosynthesis: 1, 3
- rubber biosynthesis: 1, 2
- Carbon fixation pathways in prokaryotes: 1, 2
- Styrene degradation: 1, 1